One subsystem of metaCycRxns (SysBioChalmers/RAVEN), a genome-scale metabolic model of an organism or community that the file does not name: 3 reactions.

1. (R)-Lactate:NAD+ oxidoreductase, EC 1.1.1.28
   NADH + H+ + Pyruvate -> D-Lactate + NAD

2. D-alanine-(R)-lactate ligase, EC 6.1.2.1
   ATP + D-Alanine + D-Lactate -> ADP + (2R)-2-(D-Alanyloxy)propanoic acid + Phosphate

3. D-Ala-D-Ala dipeptidase, EC 3.4.13.22
   Ala-Ala + H2O -> 2 D-Alanine

Subsystem: vancomycin resistance I